One subsystem of blankName (saracardoso/Metabolic_Models), a genome-scale metabolic model of Homo sapiens: 169 reactions and 205 genes (part 1 of 2).

1. MAR01084, EC 2.3.2.2
   H+ + leukotriene C4 => 5-L-gamma-glutamyl + LTD4  (extracellular)
   Genes: GGT5 or GGT1 or GGTLC2 or GGT7 or GGT2P or GGTLC1 or GGT6
   Evidence: PMID 6122208 Closed in the default model.

2. MAR01085, EC 3.4.13.19
   H2O + LTD4 => glycine + leukotriene E4  (extracellular)
   Genes: DPEP1 or DPEP3 or DPEP2
   Evidence: PMID 3563417, 6293969 Closed in the default model.

3. MAR01088, EC 2.3.1.-
   CoA + H+ + N-acetyl-LTE4 <=> acetyl-CoA + leukotriene E4  (cytosol)
   Genes: ZDHHC6 or HHAT or LPCAT2 or NAT14 or SH3GLB1 or ZDHHC8 or PNPLA3 or NAA10 or PORCN or ZDHHC15 or PLA2G15 or ZDHHC2 or YKT6 or NAT9 or NAA40 or LPCAT3 or NAA50 or NAA60 or LPGAT1 or MBOAT7 or PLAAT2 or NAT10 or ZDHHC4 or ESCO1 or MBOAT2 or NAT8 or LIPT1 or LPCAT1 or ZDHHC7 or ZDHHC5 or ZDHHC1 or ZDHHC12 or ZDHHC3 or ZDHHC19 or NAT16 or ZDHHC16 or ESCO2 or MBOAT1 or LCLAT1 or NAA20 or ZDHHC24 or ZDHHC14 or ZDHHC21 or LPCAT4 or ZDHHC13 or ZDHHC22 or MBOAT4 or ZDHHC20 or DGAT2L6 or ZDHHC23 or SATL1 or ZDHHC17 or ZDHHC9 or ZDHHC11 or GLYATL3 or ZDHHC18 or ZDHHC11B or NAA80
   Evidence: PMID 9870464, 9755286, 10833489, 9526099

4. MAR01087
   H+ + leukotriene E4 => 11-trans-LTE4  (cytosol)

5. MAR01091, EC 2.3.1.-
   CoA + H+ + N-acetyl-LTE4 <=> acetyl-CoA + leukotriene E4  (nucleus)
   Genes: ZDHHC6 or HHAT or LPCAT2 or NAT14 or SH3GLB1 or ZDHHC8 or PNPLA3 or NAA10 or PORCN or ZDHHC15 or PLA2G15 or ZDHHC2 or YKT6 or NAT9 or NAA40 or LPCAT3 or NAA50 or NAA60 or LPGAT1 or MBOAT7 or PLAAT2 or NAT10 or ZDHHC4 or ESCO1 or MBOAT2 or NAT8 or LIPT1 or LPCAT1 or ZDHHC7 or ZDHHC5 or ZDHHC1 or ZDHHC12 or ZDHHC3 or ZDHHC19 or NAT16 or ZDHHC16 or ESCO2 or MBOAT1 or LCLAT1 or NAA20 or ZDHHC24 or ZDHHC14 or ZDHHC21 or LPCAT4 or ZDHHC13 or ZDHHC22 or MBOAT4 or ZDHHC20 or DGAT2L6 or ZDHHC23 or SATL1 or ZDHHC17 or ZDHHC9 or ZDHHC11 or GLYATL3 or ZDHHC18 or ZDHHC11B or NAA80
   Evidence: PMID 9870464, 9755286, 10833489, 9526099

6. MAR01093, EC 1.13.11.31, 1.13.11.34
   5,6-epoxytetraene + H2O + NADP+ <=> H+ + leukotriene A4 + NADPH + O2  (cytosol)
   Genes: ALOX5 or ALOX12
   Evidence: PMID 10224163, 9870464, 11323741

7. MAR01080, EC 3.3.2.6, 3.4.11.6
   H2O + leukotriene A4 => leukotriene B4  (cytosol)
   Genes: LTA4H or RNPEP
   Evidence: PMID 6490615, 2995393 Closed in the default model.

8. MAR01100, EC 1.1.1.184
   leukotriene B4 + NAD+ => 12-keto-LTB4 + H+ + NADH  (cytosol)
   Genes: DHRS4 or CBR1 or CBR3
   Evidence: PMID 9862787, 11368003, 9799565

9. MAR01107, EC 1.14.13.30
   12-keto-LTB4 + H+ + NADPH + O2 => 12-oxo-20-hydroxy-LTB4 + H2O + NADP+  (cytosol)
   Genes: CYP4F11 or CYP4F22 or CYP4F2 or CYP4F8 or CYP4F3
   Evidence: PMID 9799565, 9862787, 11368003

10. MAR01109, EC 1.14.13.30
   12-oxo-20-hydroxy-LTB4 + H+ + NADPH + O2 => 12-oxo-20-dihydroxy-LTB4 + H2O + NADP+  (cytosol)
   Genes: CYP4F11 or CYP4F22 or CYP4F2 or CYP4F8 or CYP4F3
   Evidence: PMID 9799565, 9862787, 11368003

11. MAR01111, EC 1.14.13.30
   12-oxo-20-dihydroxy-LTB4 + H+ + NADPH + O2 => 12-oxo-20-trihydroxy-LTB4 + H2O + NADP+  (cytosol)
   Genes: CYP4F11 or CYP4F22 or CYP4F2 or CYP4F8 or CYP4F3
   Evidence: PMID 9799565, 9862787, 11368003

12. MAR01114
   12-oxo-20-carboxy-LTB4 + H+ + H2O <=> 12-oxo-20-trihydroxy-LTB4  (cytosol)
   Evidence: PMID 9799565, 9862787, 11368003

13. MAR01113
   12,20-dioxo-LTB4 + H2O <=> 12-oxo-20-dihydroxy-LTB4  (cytosol)
   Evidence: PMID 9799565, 9862787, 11368003

14. MAR01119, EC 2.5.1.18
   12-keto-LTB4 + GSH <=> 12-oxo-c-LTB3  (cytosol)
   Genes: MGST1 or GSTO2 or GSTP1 or MGST2 or GSTT2 or GSTZ1 or GSTT2B or GSTM1 or GSTM5 or GSTM3 or MGST3 or PTGES or GSTO1 or HPGDS or GSTM4 or GSTA4 or GSTA3 or GSTA5 or GSTK1 or GSTM2 or GSTA1 or GSTA2
   Evidence: PMID 8244977

15. MAR01123, EC 1.1.1.184
   10,11-dihydro-12R-hydroxy-LTC4 + NADP+ <=> 12-oxo-c-LTB3 + H+ + NADPH  (cytosol)
   Genes: DHRS4 or CBR1 or CBR3
   Evidence: PMID 8244977

16. MAR01228, EC 1.3.1.-
   12-keto-LTB4 + H+ + NADH => 10,11-dihydro-12-oxo-LTB4 + NAD+  (cytosol)
   Genes: PTGR1 or HSD17B12 or TECRL
   Evidence: PMID 9862787, 8244977 Closed in the default model.

17. MAR01231, EC 1.1.1.184
   10,11-dihydro-12-oxo-LTB4 + H+ + NADPH => 10,11-dihydro-LTB4 + NADP+  (cytosol)
   Genes: DHRS4 or CBR1 or CBR3
   Evidence: PMID 9862787, 8244977 Closed in the default model.

18. MAR01234, EC 1.14.13.30
   10,11-dihydro-LTB4 + H+ + NADPH + O2 => 20-OH-10,11-dihydro-LTB4 + H2O + NADP+  (cytosol)
   Genes: CYP4F11 or CYP4F22 or CYP4F2 or CYP4F8 or CYP4F3
   Evidence: PMID 9862787, 8244977 Closed in the default model.

19. MAR01236, EC 1.14.13.30
   20-OH-10,11-dihydro-LTB4 + H+ + NADPH + O2 => 10,11-dihydro-20-dihydroxy-LTB4 + H2O + NADP+  (cytosol)
   Genes: CYP4F11 or CYP4F22 or CYP4F2 or CYP4F8 or CYP4F3
   Evidence: PMID 9862787, 8244977

20. MAR01238, EC 1.14.13.30
   10,11-dihydro-20-dihydroxy-LTB4 + H+ + NADPH + O2 => 10,11-dihydro-20-trihydroxy-LTB4 + H2O + NADP+  (cytosol)
   Genes: CYP4F11 or CYP4F22 or CYP4F2 or CYP4F8 or CYP4F3
   Evidence: PMID 9862787, 8244977

21. MAR01241
   10,11-dihydro-20-trihydroxy-LTB4 <=> 20-COOH-10,11-dihydro-LTB4 + H+ + H2O  (cytosol)

22. MAR01244, EC 1.1.1.184
   20-COOH-10,11-dihydro-LTB4 + NADP+ => 20-COOH-LTB4 + H+ + NADPH  (cytosol)
   Genes: DHRS4 or CBR1 or CBR3
   Evidence: PMID 9862787, 8847485 Closed in the default model.

23. MAR01132, EC 1.2.1.3
   20-COOH-LTB4 + 2 H+ + NADH <=> 20-oxo-LTB4 + H2O + NAD+  (cytosol)
   Genes: ALDH3A2 or ALDH2 or ALDH1B1 or ALDH9A1 or ALDH7A1
   Evidence: PMID 9799565, 9862787, 11368003

24. MAR01129, EC 1.1.1.1
   20-OH-LTB4 + NAD+ <=> 20-oxo-LTB4 + H+ + NADH  (cytosol)
   Genes: ADHFE1 or ADH6 or ADH1A or ADH7 or ADH1B or ADH5 or ADH4 or ADH1C
   Evidence: PMID 9862787, 11368003, 9799565

25. MAR01248, EC 6.2.1.3
   20-COOH-LTB4 + ATP + CoA => 20-CoA-20-oxo-LTB4 + AMP + PPi  (cytosol)
   Genes: ACSL4 or ACSBG1 or ACSL3 or ACSBG2 or SLC27A2 or ACSL1 or ACSL6 or ACSL5 or MEIKIN
   Evidence: PMID 9784915 Closed in the default model.

26. MAR01263, EC 6.2.1.3
   10,11-dihydro-LTB4-CoA + AMP + PPi <=> 10,11-dihydro-LTB4 + ATP + CoA  (cytosol)
   Genes: ACSL4 or ACSBG1 or ACSL3 or ACSBG2 or SLC27A2 or ACSL1 or ACSL6 or ACSL5 or MEIKIN
   Evidence: PMID 9784915

27. MAR01285
   10,11-dihydro-12-epi-LTB4 <=> 10,11-dihydro-LTB4  (cytosol)
   Evidence: PMID 9862787, 8244977

28. MAR01126, EC 1.14.13.30
   H+ + leukotriene B4 + NADPH + O2 => 20-OH-LTB4 + H2O + NADP+  (cytosol)
   Genes: CYP4F11 or CYP4F22 or CYP4F2 or CYP4F8 or CYP4F3

29. MAR01137, EC 1.14.13.30
   20-OH-LTB4 + H+ + NADPH + O2 => 20-dihydroxy-LTB4 + H2O + NADP+  (cytosol)
   Genes: CYP4F11 or CYP4F22 or CYP4F2 or CYP4F8 or CYP4F3
   Evidence: PMID 9799565, 9862787, 11368003

30. MAR01139, EC 1.14.13.30
   20-dihydroxy-LTB4 + H+ + NADPH + O2 => 20-trihydroxy-LTB4 + H2O + NADP+  (cytosol)
   Genes: CYP4F11 or CYP4F22 or CYP4F2 or CYP4F8 or CYP4F3
   Evidence: PMID 9799565, 9862787, 11368003

31. MAR01081, EC 4.4.1.20
   GSH + leukotriene A4 => leukotriene C4  (cytosol)
   Genes: LTC4S
   Evidence: PMID 8052639, 7937884

32. MAR04796, EC 2.3.2.2
   H2O + leukotriene C4 => glutamate + LTD4  (cytosol)
   Genes: GGT5 or GGT1 or GGTLC2 or GGT7 or GGT2P or GGT6 or GGTLC3
   Evidence: PMID 1968061 Closed in the default model.

33. MAR01092
   H2O + leukotriene A4 => 12-epi-LTB4  (cytosol)

34. MAR01096, EC 1.13.11.31, 1.13.11.34
   H+ + leukotriene A4 + NADPH + O2 => 5,6-epoxytetraene + H2O + NADP+  (nucleus)
   Genes: ALOX5 or ALOX12
   Evidence: PMID 10224163, 9870464, 11323741

35. MAR01098, EC 1.1.1.-
   13,14-dihydro-15-oxo-lipoxin A4 + NADP+ <=> 15-oxo-lipoxin A4 + H+ + NADPH  (cytosol)
   Genes: HSD17B14 or HSD3B7 or DHRS2 or HTATIP2 or RDH10 or MDH1B or RDH12 or CBR4 or CTBP1 or RDH13 or BDH2 or HSD11B1L or SDR9C7 or SDR16C5 or HSD11B2 or SDR42E2 or SDR42E1 or WWOX or AKR1C1 or ADH5 or AKR1B10 or HSD17B11 or AKR1C4 or HSD17B8 or AKR1B15 or RDH14
   Evidence: PMID 10837478

36. MAR01097, EC 1.1.1.141
   15-oxo-lipoxin A4 + H+ + NADH <=> lipoxin A4 + NAD+  (cytosol)
   Genes: HPGD

37. MAR01099, EC 1.1.1.141
   13,14-dihydro-15-oxo-lipoxin A4 + H+ + NADPH <=> 13,14-dihydro-lipoxin A4 + NADP+  (cytosol)
   Genes: HPGD

38. MAR01101, EC 1.1.1.184
   leukotriene B4 + NAD+ => 12-keto-LTB4 + H+ + NADH  (mitochondria)
   Genes: DHRS4 or CBR1 or CBR3
   Evidence: PMID 9862787, 11368003, 9799565 Closed in the default model.

39. MAR01120, EC 2.5.1.18
   12-keto-LTB4 + GSH <=> 12-oxo-c-LTB3  (mitochondria)
   Genes: MGST1 or GSTO2 or GSTP1 or MGST2 or GSTT2 or GSTZ1 or GSTT2B or GSTM1 or GSTM5 or GSTM3 or MGST3 or PTGES or GSTO1 or HPGDS or GSTM4 or GSTA4 or GSTA3 or GSTA5 or GSTK1 or GSTM2 or GSTA1 or GSTA2
   Evidence: PMID 8244977

40. MAR01124, EC 1.1.1.184
   10,11-dihydro-12R-hydroxy-LTC4 + NADP+ <=> 12-oxo-c-LTB3 + H+ + NADPH  (mitochondria)
   Genes: DHRS4 or CBR1 or CBR3
   Evidence: PMID 8244977

41. MAR01229, EC 1.3.1.-
   12-keto-LTB4 + H+ + NADH => 10,11-dihydro-12-oxo-LTB4 + NAD+  (mitochondria)
   Genes: PTGR1 or HSD17B12 or TECRL
   Evidence: PMID 9862787, 8244977 Closed in the default model.

42. MAR01232, EC 1.1.1.184
   10,11-dihydro-12-oxo-LTB4 + H+ + NADPH => 10,11-dihydro-LTB4 + NADP+  (mitochondria)
   Genes: DHRS4 or CBR1 or CBR3
   Evidence: PMID 9862787, 8244977 Closed in the default model.

43. MAR01102, EC 1.1.1.184
   leukotriene B4 + NADP+ => 12-keto-LTB4 + H+ + NADPH  (mitochondria)
   Genes: DHRS4 or CBR1 or CBR3
   Evidence: PMID 7929234, 1326548

44. MAR01103, EC 1.1.1.184
   leukotriene B4 + NAD+ => 12-keto-LTB4 + H+ + NADH  (endoplasmic reticulum)
   Genes: DHRS4 or CBR1 or CBR3
   Evidence: PMID 9862787, 11368003, 9799565

45. MAR01108, EC 1.14.13.30
   12-keto-LTB4 + H+ + NADPH + O2 => 12-oxo-20-hydroxy-LTB4 + H2O + NADP+  (endoplasmic reticulum)
   Genes: CYP4F11 or CYP4F22 or CYP4F2 or CYP4F8 or CYP4F3
   Evidence: PMID 9799565, 9862787, 11368003

46. MAR01110, EC 1.14.13.30
   12-oxo-20-hydroxy-LTB4 + H+ + NADPH + O2 => 12-oxo-20-dihydroxy-LTB4 + H2O + NADP+  (endoplasmic reticulum)
   Genes: CYP4F11 or CYP4F22 or CYP4F2 or CYP4F8 or CYP4F3
   Evidence: PMID 9799565, 9862787, 11368003

47. MAR01112, EC 1.14.13.30
   12-oxo-20-dihydroxy-LTB4 + H+ + NADPH + O2 => 12-oxo-20-trihydroxy-LTB4 + H2O + NADP+  (endoplasmic reticulum)
   Genes: CYP4F11 or CYP4F22 or CYP4F2 or CYP4F8 or CYP4F3
   Evidence: PMID 9799565, 9862787, 11368003

48. MAR01115
   12-oxo-20-carboxy-LTB4 + H+ + H2O <=> 12-oxo-20-trihydroxy-LTB4  (endoplasmic reticulum)
   Evidence: PMID 9799565, 9862787, 11368003

49. MAR01121, EC 2.5.1.18
   12-keto-LTB4 + GSH <=> 12-oxo-c-LTB3  (endoplasmic reticulum)
   Genes: MGST1 or GSTO2 or GSTP1 or MGST2 or GSTT2 or GSTZ1 or GSTT2B or GSTM1 or GSTM5 or GSTM3 or MGST3 or PTGES or GSTO1 or HPGDS or GSTM4 or GSTA4 or GSTA3 or GSTA5 or GSTK1 or GSTM2 or GSTA1 or GSTA2
   Evidence: PMID 8244977

50. MAR01105, EC 1.1.1.184
   leukotriene B4 + NADP+ => 12-keto-LTB4 + H+ + NADPH  (peroxisome)
   Genes: DHRS4 or CBR1 or CBR3
   Evidence: PMID 7929234, 1326548

51. MAR01122, EC 2.5.1.18
   12-keto-LTB4 + GSH <=> 12-oxo-c-LTB3  (peroxisome)
   Genes: MGST1 or GSTO2 or GSTP1 or MGST2 or GSTT2 or GSTZ1 or GSTT2B or GSTM1 or GSTM5 or GSTM3 or MGST3 or PTGES or GSTO1 or HPGDS or GSTM4 or GSTA4 or GSTA3 or GSTA5 or GSTK1 or GSTM2 or GSTA1 or GSTA2
   Evidence: PMID 8244977

52. MAR01125, EC 1.1.1.184
   10,11-dihydro-12R-hydroxy-LTC4 + NADP+ <=> 12-oxo-c-LTB3 + H+ + NADPH  (peroxisome)
   Genes: DHRS4 or CBR1 or CBR3
   Evidence: PMID 8244977

53. MAR01230, EC 1.3.1.-
   12-keto-LTB4 + H+ + NADH => 10,11-dihydro-12-oxo-LTB4 + NAD+  (peroxisome)
   Genes: PTGR1 or HSD17B12 or TECRL
   Evidence: PMID 9862787, 8244977

54. MAR01233, EC 1.1.1.184
   10,11-dihydro-12-oxo-LTB4 + H+ + NADPH => 10,11-dihydro-LTB4 + NADP+  (peroxisome)
   Genes: DHRS4 or CBR1 or CBR3
   Evidence: PMID 9862787, 8244977 Closed in the default model.

55. MAR01282, EC 1.1.1.184
   10,11-dihydro-12-epi-LTB4 + NADP+ <=> 10,11-dihydro-12-oxo-LTB4 + H+ + NADPH  (peroxisome)
   Genes: DHRS4 or CBR1 or CBR3

56. MAR01106, EC 1.1.1.184
   leukotriene B4 + NAD+ => 12-keto-LTB4 + H+ + NADH  (peroxisome)
   Genes: DHRS4 or CBR1 or CBR3
   Evidence: PMID 9862787, 11368003, 9799565 Closed in the default model.

57. MAR01116, EC 1.1.1.184
   12-oxo-10,11-dihydro-20-COOH-LTB4 + NADP+ <=> 12-oxo-20-carboxy-LTB4 + H+ + NADPH  (cytosol)
   Genes: DHRS4 or CBR1 or CBR3
   Evidence: PMID 8244977, 9862787

58. MAR01117, EC 1.1.1.184
   12-oxo-10,11-dihydro-20-COOH-LTB4 + NADP+ <=> 12-oxo-20-carboxy-LTB4 + H+ + NADPH  (endoplasmic reticulum)
   Genes: DHRS4 or CBR1 or CBR3
   Evidence: PMID 8244977, 9862787

59. MAR01127, EC 1.14.13.30
   H+ + leukotriene B4 + NADPH + O2 => 20-OH-LTB4 + H2O + NADP+  (mitochondria)
   Genes: CYP4F11 or CYP4F22 or CYP4F2 or CYP4F8 or CYP4F3 Closed in the default model.

60. MAR01130, EC 1.1.1.1
   20-OH-LTB4 + NAD+ => 20-oxo-LTB4 + H+ + NADH  (mitochondria)
   Genes: ADHFE1 or ADH6 or ADH1A or ADH7 or ADH1B or ADH5 or ADH4 or ADH1C
   Evidence: PMID 9862787, 11368003, 9799565 Closed in the default model.

61. MAR01128, EC 1.14.13.30
   H+ + leukotriene B4 + NADPH + O2 => 20-OH-LTB4 + H2O + NADP+  (endoplasmic reticulum)
   Genes: CYP4F11 or CYP4F22 or CYP4F2 or CYP4F8 or CYP4F3 Closed in the default model.

62. MAR01131, EC 1.1.1.1
   20-OH-LTB4 + NAD+ => 20-oxo-LTB4 + H+ + NADH  (endoplasmic reticulum)
   Genes: ADHFE1 or ADH6 or ADH1A or ADH7 or ADH1B or ADH5 or ADH4 or ADH1C
   Evidence: PMID 9862787, 11368003, 9799565 Closed in the default model.

63. MAR01138, EC 1.14.13.30
   20-OH-LTB4 + H+ + NADPH + O2 => 20-dihydroxy-LTB4 + H2O + NADP+  (endoplasmic reticulum)
   Genes: CYP4F11 or CYP4F22 or CYP4F2 or CYP4F8 or CYP4F3
   Evidence: PMID 9799565, 9862787, 11368003 Closed in the default model.

64. MAR01136
   20-dihydroxy-LTB4 => 20-oxo-LTB4 + H2O  (endoplasmic reticulum)
   Evidence: PMID 9799565, 9862787, 11368003 Closed in the default model.

65. MAR01140, EC 1.14.13.30
   20-dihydroxy-LTB4 + H+ + NADPH + O2 => 20-trihydroxy-LTB4 + H2O + NADP+  (endoplasmic reticulum)
   Genes: CYP4F11 or CYP4F22 or CYP4F2 or CYP4F8 or CYP4F3
   Evidence: PMID 9799565, 9862787, 11368003 Closed in the default model.

66. MAR01134, EC 1.2.1.3
   20-COOH-LTB4 + 2 H+ + NADH => 20-oxo-LTB4 + H2O + NAD+  (endoplasmic reticulum)
   Genes: ALDH3A2 or ALDH2 or ALDH1B1 or ALDH9A1 or ALDH7A1
   Evidence: PMID 9799565, 9862787, 11368003 Closed in the default model.

67. MAR01142
   20-COOH-LTB4 + H+ + H2O => 20-trihydroxy-LTB4  (endoplasmic reticulum)
   Evidence: PMID 9799565, 9862787, 11368003 Closed in the default model.

68. MAR01146, EC 1.1.1.184
   5-oxo-6-trans-LTB4 + H+ + NADPH <=> 6-trans-LTB4 + NADP+  (cytosol)
   Genes: DHRS4 or CBR1 or CBR3
   Evidence: PMID 9694844

69. MAR01147, EC 1.1.1.184
   5-oxo-6-trans-LTB4 + H+ + NADPH <=> 6-trans-LTB4 + NADP+  (mitochondria)
   Genes: DHRS4 or CBR1 or CBR3
   Evidence: PMID 9694844

70. MAR01148, EC 1.1.1.184
   5-oxo-6-trans-LTB4 + H+ + NADPH <=> 6-trans-LTB4 + NADP+  (peroxisome)
   Genes: DHRS4 or CBR1 or CBR3
   Evidence: PMID 9694844

71. MAR01149
   5-oxo-6-trans-LTB4 + H+ + NADPH <=> 6,7-dihydro-5-oxo-LTB4 + NADP+  (cytosol)
   Genes: CYP3A43 or CYP2D6 or CYP3A5 or CYP2C18 or CYP2E1 or CYP2J2 or CYP19A1 or CYP1B1 or CYP2C9 or CYP2C8 or CYP1A1 or CYP1A2 or CYP4B1 or CYP2U1 or CYP3A4 or CYP3A7 or CYP2S1 or CYP4F11 or CYP4Z1 or CYP4F12 or CYP4X1 or CYP4F8 or CYP2B6 or CYP2F1 or CYP2A13 or CYP2A7 or CYP2A6 or CYP3A7-CYP3A51P

72. MAR01153, EC 1.14.14.1
   6,7-dihydro-5-oxo-LTB4 + H+ + NADPH <=> 6,7-dihydro-LTB4 + NADP+  (cytosol)
   Genes: CYP3A43 or CYP2D6 or CYP3A5 or CYP2C18 or CYP2E1 or CYP2J2 or CYP19A1 or CYP1B1 or CYP2C9 or CYP2C8 or CYP1A1 or CYP1A2 or CYP4B1 or CYP2U1 or CYP3A4 or CYP3A7 or CYP2C19 or CYP2S1 or CYP4F11 or CYP4Z1 or CYP4F12 or CYP4X1 or CYP4F8 or CYP2B6 or CYP2F1 or CYP2A13 or CYP2A7 or CYP2A6 or CYP3A7-CYP3A51P
   Evidence: PMID 9694844

73. MAR01157, EC 6.2.1.3
   5-oxo-12(R)-hydroxy-eicosa-(8E,10E,14Z)-trienoyl-CoA + AMP + PPi <=> 6,7-dihydro-5-oxo-LTB4 + ATP + CoA  (cytosol)
   Genes: ACSL4 or ACSBG1 or ACSL3 or ACSBG2 or SLC27A2 or ACSL1 or ACSL6 or ACSL5 or MEIKIN
   Evidence: PMID 9784915

74. MAR01150
   5-oxo-6-trans-LTB4 + H+ + NADPH <=> 6,7-dihydro-5-oxo-LTB4 + NADP+  (mitochondria)
   Genes: CYP3A43 or CYP2D6 or CYP3A5 or CYP2C18 or CYP2E1 or CYP2J2 or CYP19A1 or CYP1B1 or CYP2C9 or CYP2C8 or CYP1A1 or CYP1A2 or CYP4B1 or CYP2U1 or CYP3A4 or CYP3A7 or CYP2S1 or CYP4F11 or CYP4Z1 or CYP4F12 or CYP4X1 or CYP4F8 or CYP2B6 or CYP2F1 or CYP2A13 or CYP2A7 or CYP2A6 or CYP3A7-CYP3A51P

75. MAR01154, EC 1.14.14.1
   6,7-dihydro-5-oxo-LTB4 + H+ + NADPH <=> 6,7-dihydro-LTB4 + NADP+  (mitochondria)
   Genes: CYP3A43 or CYP2D6 or CYP3A5 or CYP2C18 or CYP2E1 or CYP2J2 or CYP19A1 or CYP1B1 or CYP2C9 or CYP2C8 or CYP1A1 or CYP1A2 or CYP4B1 or CYP2U1 or CYP3A4 or CYP3A7 or CYP2C19 or CYP2S1 or CYP4F11 or CYP4Z1 or CYP4F12 or CYP4X1 or CYP4F8 or CYP2B6 or CYP2F1 or CYP2A13 or CYP2A7 or CYP2A6 or CYP3A7-CYP3A51P
   Evidence: PMID 9694844

76. MAR01151
   5-oxo-6-trans-LTB4 + H+ + NADPH <=> 6,7-dihydro-5-oxo-LTB4 + NADP+  (endoplasmic reticulum)
   Genes: CYP3A43 or CYP2D6 or CYP3A5 or CYP2C18 or CYP2E1 or CYP2J2 or CYP19A1 or CYP1B1 or CYP2C9 or CYP2C8 or CYP1A1 or CYP1A2 or CYP4B1 or CYP2U1 or CYP3A4 or CYP3A7 or CYP2S1 or CYP4F11 or CYP4Z1 or CYP4F12 or CYP4X1 or CYP4F8 or CYP2B6 or CYP2F1 or CYP2A13 or CYP2A7 or CYP2A6 or CYP3A7-CYP3A51P

77. MAR01155, EC 1.14.14.1
   6,7-dihydro-5-oxo-LTB4 + H+ + NADPH <=> 6,7-dihydro-LTB4 + NADP+  (endoplasmic reticulum)
   Genes: CYP3A43 or CYP2D6 or CYP3A5 or CYP2C18 or CYP2E1 or CYP2J2 or CYP19A1 or CYP1B1 or CYP2C9 or CYP2C8 or CYP1A1 or CYP1A2 or CYP4B1 or CYP2U1 or CYP3A4 or CYP3A7 or CYP2C19 or CYP2S1 or CYP4F11 or CYP4Z1 or CYP4F12 or CYP4X1 or CYP4F8 or CYP2B6 or CYP2F1 or CYP2A13 or CYP2A7 or CYP2A6 or CYP3A7-CYP3A51P
   Evidence: PMID 9694844

78. MAR01152
   5-oxo-6-trans-LTB4 + H+ + NADPH <=> 6,7-dihydro-5-oxo-LTB4 + NADP+  (peroxisome)
   Genes: CYP3A43 or CYP2D6 or CYP3A5 or CYP2C18 or CYP2E1 or CYP2J2 or CYP19A1 or CYP1B1 or CYP2C9 or CYP2C8 or CYP1A1 or CYP1A2 or CYP4B1 or CYP2U1 or CYP3A4 or CYP3A7 or CYP2S1 or CYP4F11 or CYP4Z1 or CYP4F12 or CYP4X1 or CYP4F8 or CYP2B6 or CYP2F1 or CYP2A13 or CYP2A7 or CYP2A6 or CYP3A7-CYP3A51P

79. MAR01156, EC 1.14.14.1
   6,7-dihydro-5-oxo-LTB4 + H+ + NADPH <=> 6,7-dihydro-LTB4 + NADP+  (peroxisome)
   Genes: CYP3A43 or CYP2D6 or CYP3A5 or CYP2C18 or CYP2E1 or CYP2J2 or CYP19A1 or CYP1B1 or CYP2C9 or CYP2C8 or CYP1A1 or CYP1A2 or CYP4B1 or CYP2U1 or CYP3A4 or CYP3A7 or CYP2C19 or CYP2S1 or CYP4F11 or CYP4Z1 or CYP4F12 or CYP4X1 or CYP4F8 or CYP2B6 or CYP2F1 or CYP2A13 or CYP2A7 or CYP2A6 or CYP3A7-CYP3A51P
   Evidence: PMID 9694844

80. MAR01158, EC 6.2.1.3
   5-oxo-12(R)-hydroxy-eicosa-(8E,10E,14Z)-trienoyl-CoA + AMP + PPi => 6,7-dihydro-5-oxo-LTB4 + ATP + CoA  (mitochondria)
   Genes: ACSL4 or ACSBG1 or ACSL3 or ACSBG2 or SLC27A2 or ACSL1 or ACSL6 or ACSL5 or MEIKIN
   Evidence: PMID 9784915 Closed in the default model.

81. MAR01159, EC 6.2.1.3
   5-oxo-12(R)-hydroxy-eicosa-(8E,10E,14Z)-trienoyl-CoA + AMP + PPi => 6,7-dihydro-5-oxo-LTB4 + ATP + CoA  (endoplasmic reticulum)
   Genes: ACSL4 or ACSBG1 or ACSL3 or ACSBG2 or SLC27A2 or ACSL1 or ACSL6 or ACSL5 or MEIKIN
   Evidence: PMID 9784915 Closed in the default model.

82. MAR01160, EC 6.2.1.3
   5-oxo-12(R)-hydroxy-eicosa-(8E,10E,14Z)-trienoyl-CoA + AMP + PPi => 6,7-dihydro-5-oxo-LTB4 + ATP + CoA  (peroxisome)
   Genes: ACSL4 or ACSBG1 or ACSL3 or ACSBG2 or SLC27A2 or ACSL1 or ACSL6 or ACSL5 or MEIKIN
   Evidence: PMID 9784915 Closed in the default model.

83. MAR01161, EC 1.3.3.6
   5-oxo-12(R)-hydroxy-eicosa-(8E,10E,14Z)-trienoyl-CoA + O2 => 5-oxo-12(R)-hydroxy-eicosa-(2E,8E,10E,14Z)-tetraenoyl-CoA + H2O2  (mitochondria)
   Genes: ACOX3 or ACOX1
   Evidence: PMID 7649996

Subsystem: Leukotriene metabolism